# De Novo Triacylglycerol Biosynthesis TG(22:0/17:0/14:0) (SMP0101114, PW102154)

Organism: Mus musculus
Category: Metabolic

## Description
A triglyceride (TG, triacylglycerol, TAG, or triacylglyceride) is an ester derived from glycerol and three fatty acids. Triglycerides are the main constituents of body fat in humans and other animals, as well as vegetable fat. They are also present in the blood to enable the bidirectional transference of adipose fat and blood glucose from the liver, and are a major component of human skin oils (Wikipedia). De novo biosynthesis of triglycerides is also known as the phosphatidic acid pathway, and it is mainly associated with the liver and adipose tissue. All membrane-localized enzymes are coloured dark green in the image. First, dihydroxyacetone phosphate (or glycerone phosphate) from glycolysis is used by the cytosolic enzyme glycerol-3-phosphate dehydrogenase [NAD(+)] to synthesize sn-glycerol 3-phosphate. Second, the mitochondrial outer membrane enzyme glycerol-3-phosphate acyltransferase esterifies an acyl-group to the sn-1 position of sn-glycerol 3-phosphate to form 1-acyl-sn-glycerol 3-phosphate (lysophosphatidic acid or LPA). The next three steps are localized to the endoplasmic reticulum membrane. The enzyme 1-acyl-sn-glycerol-3-phosphate acyltransferase converts LPA into phosphatidic acid (1,2-diacyl-sn-glycerol 3-phosphate) by esterifying an acyl-group to the sn-2 position of the glycerol backbone. Next, magnesium-dependent phosphatidate phosphatase catalyzes the conversion of phosphatidic acid into diacylglycerol. Last, the enzyme diacylglycerol O-acyltransferase synthesizes triacylglycerol from diacylglycerol and a fatty acyl-CoA.

## Reactions and transport
1. NADH + Dihydroxyacetone phosphate + Hydrogen Ion => NAD + Glycerol 3-phosphate; catalyst: Glycerol-3-phosphate dehydrogenase [NAD(+)], cytoplasmic (Gpd1)
2. Docosanoyl-CoA + Glycerol 3-phosphate => Coenzyme A + LPA(22:0/0:0); catalyst: Glycerol-3-phosphate acyltransferase 1, mitochondrial (Gpam)
3. Transport: LPA(22:0/0:0) [Mitochondrial Outer Membrane] => LPA(22:0/0:0) [Endoplasmic Reticulum Membrane]
4. Heptadecanoyl-CoA + LPA(22:0/0:0) => Coenzyme A + PA(22:0/17:0); catalyst: 1-acyl-sn-glycerol-3-phosphate acyltransferase beta (Agpat2)
5. Water + PA(22:0/17:0) => Phosphate + DG(22:0/17:0/0:0); catalyst: Phosphatidate phosphatase LPIN1 (Lpin1)
6. Tetradecanoyl-CoA + DG(22:0/17:0/0:0) => Coenzyme A + TG(22:0/17:0/14:0); catalyst: Diacylglycerol O-acyltransferase 1 (Dgat1)

## Linked pathways
Glycolysis via Dihydroxyacetone phosphate

## Proteins
Diacylglycerol O-acyltransferase 1 (Dgat1, Q9Z2A7); Glycerol-3-phosphate acyltransferase 1, mitochondrial (Gpam, Q61586); Phosphatidate phosphatase LPIN1 (Lpin1, Q91ZP3); 1-acyl-sn-glycerol-3-phosphate acyltransferase beta (Agpat2, Q8K3K7); Glycerol-3-phosphate dehydrogenase [NAD(+)], cytoplasmic (Gpd1, P13707)

## Metabolites
Coenzyme A; DG(22:0/17:0/0:0); Dihydroxyacetone phosphate; Docosanoyl-CoA; Glycerol 3-phosphate; Heptadecanoyl-CoA; Hydrogen Ion; LPA(22:0/0:0); NAD; NADH; PA(22:0/17:0); Phosphate; TG(22:0/17:0/14:0); Tetradecanoyl-CoA; Water